One subsystem of AGORA2 Enterococcus faecium EnGen0312, a genome-scale metabolic model of Enterococcus faecium EnGen0312, version 2.01: 3 reactions and 5 genes.

1. O-Acylcarnitine acylhydrolase
   H2O + O-Acylcarnitine <-> R total + L-Carnitine + H+  (cytosol)
   Genes: UKQ_RS09420

2. Acetyl Coenzyme A Acp Transacylase, EC 2.3.1.38
   acyl carrier protein + Acetyl-CoA <-> Acetyl-ACP + CoA  (cytosol)
   Genes: UKQ_RS06585 and UKQ_RS06565

3. Palmitoyl-CoA:retinol O-acyltransferase
   O2 + Palmitoyl-CoA (n-C16:0CoA) + All-trans-Retinol -> Retinyl Palmitate + CoA + H2O  (cytosol)
   Genes: pta [WP_002287068.1] or UKQ_RS07900

Subsystem: Fatty acid oxidation